One subsystem of AGORA2 Helicobacter pylori NQ4110, a genome-scale metabolic model of Helicobacter pylori NQ4110, version 2.01: 18 reactions and 9 genes.
Reactions are grouped by the subsystem they have in other AGORA2 strains.

- Aldophosphamide + H+ + NADH ⇌ Alcophosphamide + NAD+ in the cytoplasm. alcophosphamide:NAD+ oxidoreductase, encoded by AYS32_RS07400.
- H2O + NAD+ + o-Formylbenzoic acid ⇌ 2 H+ + NADH + Phthalate in the cytoplasm. 2-carboxybenzaldehyde dehydrogenase, encoded by AYS32_RS05915 or WP_000860962.1.
- cis-3-Chloro-2-propene-1-ol + NAD+ ⇌ cis-3-Chloroallyl aldehyde + H+ + NADH in the cytoplasm. cis-3-Chloro-2-propene-1-ol:NAD+ oxidoreductase, encoded by AYS32_RS07400.
- 5-Deoxy-5-fluorocytidine + H2O + H+ ⇌ 5-Deoxy-5-fluorouridine + Ammonium in the cytoplasm. 5-deoxy-5-fluorocytidine aminohydrolase, encoded by AYS32_RS03425.
- formaldehyde + Mycothiol + NAD+ ⇌ H+ + NADH + S-Formylmycothiol in the cytoplasm. formaldehyde:NAD+ oxidoreductase (mycothiol-formylating), encoded by WP_000860962.1 or AYS32_RS05915.
- ATP + Guanidinoethyl methyl phosphate ⇌ ADP + H+ + N-Phosphoguanidinoethyl methyl phosphate in the cytoplasm. ATP:guanidinoethyyl-methyl-phosphate phosphotransferase, encoded by AYS32_RS03005.
- Chloral Hydrate + H+ + NADH → Trichloroethanol + H2O + NAD+ in the cytoplasm. Trichloroethanol:NAD+ Oxidoreductase (EC 1.1.1.1), encoded by AYS32_RS07400.
- 2-Hydroxy-4-hydroxymethyl-benzaldehyde + H2O + NAD+ ⇌ 4-Hydroxymethylsalicylate + 2 H+ + NADH in the cytoplasm. 4-Hydroxymethylsalicylaldehyde: NAD+ Oxidoreductase, encoded by WP_000860962.1 or AYS32_RS05915.
- 1-Hydroxy-2-naphthaldehyde + H2O + NAD+ ⇌ 1-Hydroxy-2-naphthoate + 2 H+ + NADH in the cytoplasm. 1-Hydroxy-2-naphthaldehyde: NAD+ Oxidoreductase, encoded by WP_000860962.1 or AYS32_RS05915.
- 4-Hydroxy-5-phenyltetrahydro-1,3-oxazin-2-one + NAD+ ⇌ 5-Phenyl-1,3-oxazinane-2,4-dione + H+ + NADH in the cytoplasm. 4-hydroxy-5-phenyltetrahydro-1,3-oxazin-2-one:NAD+ oxidoreductase, encoded by AYS32_RS07400.
- ATP + Deoxy-5-methylcytidylate ⇌ 5-Methyldeoxycytidine diphosphate + ADP in the cytoplasm. ATP:5-methyldeoxycytidine-5-phosphate phosphotransferase, encoded by WP_001148056.1.
- H2O + 2-Hydroxy-3-methylbenzaldehyde + NAD+ ⇌ 3-Methylsalicylate + 2 H+ + NADH in the cytoplasm. 3-Methylsalicylaldehyde: NAD+ Oxidoreductase, encoded by AYS32_RS05915 or WP_000860962.1.
- 1-Naphthaldehyde + H2O + NAD+ ⇌ alpha-Naphthoic acid + 2 H+ + NADH in the cytoplasm. 1-Naphthaldehyde: NAD+ Oxidoreductase, encoded by WP_000860962.1 or AYS32_RS05915.
- 2-Naphthaldehyde + H2O + NAD+ ⇌ beta-Naphthoic acid + 2 H+ + NADH in the cytoplasm. 2-Naphthaldehyde: NAD+ Oxidoreductase, encoded by AYS32_RS05915 or WP_000860962.1.
- 2-Phenyl-1,3-propanediol monocarbamate + NAD+ ⇌ 3-Carbamoyl-2-phenylpropionaldehyde + H+ + NADH in the cytoplasm. 2-phenyl-1,3-propanediol monocarbamate:NAD+ oxidoreductase, encoded by AYS32_RS07400.
- NAD+ + trans-3-Chloro-2-propene-1-ol ⇌ H+ + NADH + trans-3-Chloroallyl aldehyde in the cytoplasm. trans-3-Chloro-2-propene-1-ol:NAD+ oxidoreductase, encoded by AYS32_RS07400.
- 6-Thioinosine 5-monophosphate + H2O + NAD+ ⇌ 6-Thioxanthine 5-monophosphate + H+ + NADH in the cytoplasm. 6-thioinosine 5-monophosphate:NAD+ oxidoreductase, encoded by WP_001223741.1.
- ATP + Viomycin ⇌ ADP + H+ + O-Phosphoviomycin in the cytoplasm. ATP:viomycin O-phosphotransferase, encoded by AYS32_RS04025 or WP_001279176.1.

Genes: AYS32_RS07400, AYS32_RS05915, WP_000860962.1, AYS32_RS03425, AYS32_RS03005, WP_001148056.1, WP_001223741.1, AYS32_RS04025, WP_001279176.1

Subsystem: Xenobiotics metabolism